Reactions with no subsystem in an organism or community that the file does not name (part 11 of 113)
Subsystem of modelKMX_BGL (edkerk/pcSecYeastSpecies), a genome-scale metabolic model of an organism or community that the file does not name. It holds 17128 reactions and 738 genes.

- 1597 ATP + 3194 H2O + 1597 GTP + 68 Val-tRNA(Val) + 69 Ile-tRNA(Ile) + 75 Leu-tRNA(Leu) + 6 Trp-tRNA(Trp) + 13 Met-tRNA(Met) + 9 Cys-tRNA(Cys) + 16 His-tRNA(His) + 24 Tyr-tRNA(Tyr) + 31 Ala-tRNA(Ala) + 42 Asn-tRNA(Asn) + 23 Gln-tRNA(Gln) + 38 Gly-tRNA(Gly) + 61 Lys-tRNA(Lys) + 34 Phe-tRNA(Phe) + 31 Pro-tRNA(Pro) + 66 Ser-tRNA(Ser) + 48 Thr-tRNA(Thr) + 65 Asp-tRNA(Asp) + 33 s_0428 + 46 s_0748 -> 3194 H+ + 1597 ADP + 3194 phosphate + 1597 GDP + 68 tRNA(Val), cytoplasmic + 69 tRNA(Ile), cytoplasmic + 75 tRNA(Leu), cytoplasmic + 6 tRNA(Trp), cytoplasmic + 13 tRNA(Met), cytoplasmic + 9 tRNA(Cys), cytoplasmic + 16 tRNA(His), cytoplasmic + 24 tRNA(Tyr), cytoplasmic + 31 tRNA(Ala), cytoplasmic + 42 tRNA(Asn), cytoplasmic + 23 tRNA(Gln), cytoplasmic + 38 tRNA(Gly), cytoplasmic + 61 tRNA(Lys), cytoplasmic + 34 tRNA(Phe), cytoplasmic + 31 tRNA(Pro), cytoplasmic + 66 tRNA(Ser), cytoplasmic + 48 tRNA(Thr), cytoplasmic + 65 tRNA(Asp), cytoplasmic + KLMA 10126 peptide + 33 s_1583 + 46 s_1591 in the cytoplasm. r_KLMA_10126_peptide_translation, no gene assigned.
- KLMA 10126 peptide -> KLMA 10126 folding in the cytoplasm. KLMA_10126 folding into c, no gene assigned.
- KLMA 10126 folding -> r 0992 complex in the cytoplasm. r_0992_complex_formation, no gene assigned.
- KLMA 10126 folding -> r 0993 complex in the cytoplasm. r_0993_complex_formation, no gene assigned.
- KLMA 10126 folding -> r 0994 complex in the cytoplasm. r_0994_complex_formation, no gene assigned.
- KLMA 10126 folding -> r 0995 complex in the cytoplasm. r_0995_complex_formation, no gene assigned.
- KLMA 10126 folding -> KLMA 10126 misfolding in the cytoplasm. KLMA_10126 Misfolding, no gene assigned.
- KLMA 10126 misfolding -> KLMA 10126 subunit in the cytoplasm. KLMA_10126 Misfolding, no gene assigned.
- 1036 ATP + 1036 H2O + KLMA 10126 subunit -> 1036 H+ + 1036 ADP + 1036 phosphate + 38 L-glycine + 66 L-serine + 46 L-glutamate + 23 L-glutamine + 65 L-aspartate + 31 L-alanine + 42 L-asparagine + 33 L-arginine + 48 L-threonine + 9 L-cysteine + 6 L-tryptophan + 13 L-methionine + 75 L-leucine + 68 L-valine + 69 L-isoleucine + 61 L-lysine + 31 L-proline + 16 L-histidine + 34 L-phenylalanine + 24 L-tyrosine in the cytoplasm. r_KLMA_10126_subunit_degradation, no gene assigned.
- CDP-diacylglycerol + L-serine -> CMP + phosphatidyl-L-serine in the cytoplasm. CDP-diacylglycerol:L-serine 3-phosphatidyltransferase, encoded by KLMA_20262.
- phosphatidyl-L-serine -> CO2 + phosphatidylethanolamine in the cytoplasm. Phsophatidyl-L-serine carboxy-lyase, encoded by KLMA_20751.
- CoA + phosphatidylethanolamine -> acyl-CoA + 1-acyl-sn-glycero-3-phosphoethanolamine in the cytoplasm. Acyl-CoA:1-acyl-sn-glycero-3-phosphoethanolamine O-acyltransferase, encoded by KLMA_70286.
- dihydroxyacetone phosphate + acyl-CoA -> CoA + acylglycerone phosphate in the cytoplasm. Acyl-CoA:glycerone-phosphate O-acyltransferase, encoded by KLMA_30247.
- H+ + NADPH + acylglycerone phosphate -> NADP(+) + 1-acyl-sn-glycerol 3-phosphate in the cytoplasm. acylglycerone phosphate[c]+H+[c]+NADPH[c]=>1-acyl-sn-glycerol 3-phosphate[c]+NADP(+)[c], encoded by KLMA_60542.
- dihydroxyacetone phosphate + acyl-CoA -> CoA + acylglycerone phosphate in the cytoplasm. Acyl-CoA:glycerone-phosphate O-acyltransferase, encoded by KLMA_30327.
- acyl-CoA + 1-acylglycerophosphocholine -> CoA + phosphatidylcholine in the cytoplasm. Acyl-CoA:1-acyl-sn-glycero-3-phosphocholine O-acyltransferase, encoded by KLMA_40179.
- 2 H2O + phosphatidylcholine -> 2 fatty acid + sn-glycero-3-phosphocholine in the cytoplasm. phosphatidylcholine acylhydrolase, encoded by KLMA_10260.
- H2O + sn-glycero-3-phosphocholine -> 2 H+ + glycerol 3-phosphate + choline in the cytoplasm. sn-Glycero-3-phosphocholine glycerophosphohydrolase, encoded by KLMA_40537.
- 2 H2O + phosphatidylcholine -> 2 fatty acid + sn-glycero-3-phosphocholine in the cytoplasm. phosphatidylcholine acylhydrolase, encoded by KLMA_30152.
- acyl-CoA + 1-acylglycerophosphocholine -> CoA + phosphatidylcholine in the cytoplasm. Acyl-CoA:1-acyl-sn-glycero-3-phosphocholine O-acyltransferase, encoded by KLMA_70286.
- acyl-CoA + 1-acylglycerophosphoinositol -> CoA + 1-phosphatidyl-1D-myo-inositol in the cytoplasm. acyl-CoA:1-acyl-sn-glycero-3-phosphoinositol O-acyltransferase, encoded by KLMA_40179.
- CoA + 1-phosphatidyl-1D-myo-inositol -> acyl-CoA + 1-acylglycerophosphoinositol in the cytoplasm. acyl-CoA:1-acyl-sn-glycero-3-phosphoinositol O-acyltransferase, encoded by KLMA_70286.
- acyl-CoA + 1-acylglycerophosphoinositol -> CoA + 1-phosphatidyl-1D-myo-inositol in the cytoplasm. acyl-CoA:1-acyl-sn-glycero-3-phosphoinositol O-acyltransferase, encoded by KLMA_70286.
- 1-phosphatidyl-1D-myo-inositol + G10610 -> G10619 + G00143 in the cytoplasm. 1-phosphatidyl-1D-myo-inositol[c]+G10610[c]<=>G00143[c]+G10619[c], encoded by KLMA_60067.
- G10619 + G00143 -> 1-phosphatidyl-1D-myo-inositol + G10610 in the cytoplasm. 1-phosphatidyl-1D-myo-inositol[c]+G10610[c]<=>G00143[c]+G10619[c], encoded by KLMA_60067.
- UDP-N-acetyl-alpha-D-glucosamine + 1-phosphatidyl-1D-myo-inositol -> H+ + UDP + 6-(N-acetyl-alpha-D-glucosaminyl)-1-phosphatidyl-1D-myo-inositol in the cytoplasm. N-Acetyle-Glucoseamine-transferase, no gene assigned.
- H2O + 6-(N-acetyl-alpha-D-glucosaminyl)-1-phosphatidyl-1D-myo-inositol -> H+ + acetate + 6-(alpha-D-glucosaminyl)-1-phosphatidyl-1D-myo-inositol in the cytoplasm. GPI-anchor assembly, step 2, no gene assigned.
- H2O + G00143 -> acetate + G00144 in the cytoplasm. G00143[c]+H2O[c]=>acetate[c]+G00144[c], encoded by KLMA_80045.
- palmitoyl-CoA + G00144 -> CoA + 6-(alpha-D-glucosaminyl)-O-acyl-1-phosphatidyl-1D-myo-inositol in the cytoplasm. G00144[c]+palmitoyl-CoA[c]=>6-(alpha-D-glucosaminyl)-O-acyl-1-phosphatidyl-1D-myo-inositol[c]+coenzyme A[c], encoded by KLMA_30164.
- G10617 + 6-(alpha-D-glucosaminyl)-O-acyl-1-phosphatidyl-1D-myo-inositol -> G10622 + 6-O-[alpha-D-mannosyl-(1->4)-alpha-D-glucosaminyl]-O-acyl-1-phosphatidyl-1D-myo-inositol in the cytoplasm. 6-(alpha-D-glucosaminyl)-O-acyl-1-phosphatidyl-1D-myo-inositol[c]+G10617[c]=>6-O-[alpha-D-mannosyl-(1->4)-alpha-D-glucosaminyl]-O-acyl-1-phosphatidyl-1D-myo-inositol[c]+G10622[c], encoded by KLMA_10032.
- acyl-CoA + monolysocardiolipin -> CoA + cardiolipin in the cytoplasm. acyl-CoA[c]+monolysocardiolipin[c]<=>cardiolipin[c]+coenzyme A[c], encoded by KLMA_40179.
- CoA + cardiolipin -> acyl-CoA + monolysocardiolipin in the cytoplasm. acyl-CoA[c]+monolysocardiolipin[c]<=>cardiolipin[c]+coenzyme A[c], encoded by KLMA_40179.
- acyl-CoA + monolysocardiolipin -> CoA + cardiolipin in the cytoplasm. acyl-CoA[c]+monolysocardiolipin[c]<=>cardiolipin[c]+coenzyme A[c], encoded by KLMA_70286.
- CoA + cardiolipin -> acyl-CoA + monolysocardiolipin in the cytoplasm. acyl-CoA[c]+monolysocardiolipin[c]<=>cardiolipin[c]+coenzyme A[c], encoded by KLMA_70286.
- acyl-CoA + sphinganine -> CoA + dihydroceramide in the cytoplasm. acyl-CoA:sphingosine N-acyltransferase, encoded by KLMA_30063.
- H2O + dihydroceramide -> fatty acid + sphinganine in the cytoplasm. N-acylsphingosine amidohydrolase, encoded by KLMA_10782.
- ATP + sphinganine -> H+ + ADP + sphinganine 1-phosphate in the cytoplasm. ATP:sphinganine 1-phosphotransferase, encoded by KLMA_40194.
- H2O + sphinganine 1-phosphate -> phosphate + sphinganine in the cytoplasm. 3-sn-phosphatidate phosphohydrolase, encoded by KLMA_30412.
- acyl-CoA + sphinganine -> CoA + dihydroceramide in the cytoplasm. acyl-CoA:sphingosine N-acyltransferase, encoded by KLMA_80123.
- H+ + NADPH + oxygen + dihydroceramide -> H2O + NADP(+) + phytoceramide in the cytoplasm. Dihydroceramide, NADPH: oxygen oxidoreductase (4-hydroxylating), encoded by KLMA_30430.
- H2O + phytoceramide -> fatty acid + phytosphingosine in the cytoplasm. Phytoceramide amidohydrolase, encoded by KLMA_10782.
- H+ + NADPH + oxygen + sphinganine -> H2O + NADP(+) + phytosphingosine in the cytoplasm. Sphinganine, NADPH: oxygen oxidoreductase (4-hydroxylating), encoded by KLMA_30430.
- H2O + sphinganine 1-phosphate -> phosphate + sphinganine in the cytoplasm. 3-sn-phosphatidate phosphohydrolase, encoded by KLMA_10342.
- H2O + sphinganine 1-phosphate -> phosphate + sphinganine in the cytoplasm. 3-sn-phosphatidate phosphohydrolase, encoded by KLMA_10078.
- H2O + sphinganine 1-phosphate -> phosphate + sphinganine in the cytoplasm. 3-sn-phosphatidate phosphohydrolase, encoded by KLMA_20679.
- H+ + AMP + diphosphate + acyl-CoA -> ATP + CoA + fatty acid in the cytoplasm. acyl-CoA synthesis, encoded by KLMA_30088.
- H+ + AMP + diphosphate + acyl-CoA -> ATP + CoA + fatty acid in the cytoplasm. acyl-CoA synthesis, encoded by KLMA_70312.
- H2O + 1-acyl-sn-glycero-3-phosphoethanolamine -> fatty acid + sn-glycero-3-phosphoethanolamine in the cytoplasm. 1-Acyl-sn-glycero-3-phosphoethanolamine aldehydohydrolase, encoded by KLMA_50177.
- H2O + 1-acyl-sn-glycero-3-phosphoethanolamine -> fatty acid + sn-glycero-3-phosphoethanolamine in the cytoplasm. 1-Acyl-sn-glycero-3-phosphoethanolamine aldehydohydrolase, encoded by KLMA_10260.
- H2O + 1-acyl-sn-glycero-3-phosphoethanolamine -> fatty acid + sn-glycero-3-phosphoethanolamine in the cytoplasm. 1-Acyl-sn-glycero-3-phosphoethanolamine aldehydohydrolase, encoded by KLMA_30152.
- phosphatidylethanolamine + 6-O-{alpha-D-mannosyl-(1->2)-alpha-D-mannosyl-(1->6)-2-O-[(2-aminoethyl)phosphoryl]-alpha-D-mannosyl-(1->4)-alpha-D-glucosaminyl}-O-acyl-1-phosphatidyl-1D-myo-inositol -> diglyceride + 6-[6-(2-aminoethylphosphoryl)-alpha-mannosyl-(1->6)-2-(2-aminoethylphosphoryl)-alpha-mannosyl-(1->6)-alpha-2-(2-aminoethylphosphoryl)mannosyl-(1->4)-alpha-glucosaminyl]-O-acyl-1-phosphatidyl-1D-myo-inositol in the cytoplasm. 6-O-{alpha-D-mannosyl-(1->2)-alpha-D-mannosyl-(1->6)-2-O-[(2-aminoethyl)phosphoryl]-alpha-D-mannosyl-(1->4)-alpha-D-glucosaminyl}-O-acyl-1-phosphatidyl-1D-myo-inositol[c]+phosphatidylethanolamine[c]=>6-[6-(2-aminoethylphosphoryl)-alpha-mannosyl-(1->6)-2-(2-aminoethylphosphoryl)-alpha-mannosyl-(1->6)-alpha-2-(2-aminoethylphosphoryl)mannosyl-(1->4)-alpha-glucosaminyl]-O-acyl-1-phosphatidyl-1D-myo-inositol[c]+diglyceride[c], encoded by KLMA_30302.
- CMP-2-aminoethylphosphonate + diglyceride -> H+ + CMP + diacylglyceryl-2-aminoethylphosphonate in the cytoplasm. CMP-2-aminoethylphosphonate:1,2-diacylglycerol ethanolaminephosphotransferase, encoded by KLMA_60263.
- diglyceride + G00141 -> phosphatidylethanolamine + G00140 in the cytoplasm. G00140[c]+phosphatidylethanolamine[c]<=>diglyceride[c]+G00141[c], encoded by KLMA_30302.
- phosphatidylethanolamine + G00140 -> diglyceride + G00141 in the cytoplasm. G00140[c]+phosphatidylethanolamine[c]<=>diglyceride[c]+G00141[c], encoded by KLMA_30302.
- phosphatidyl-L-serine -> CO2 + phosphatidylethanolamine in the cytoplasm. Phsophatidyl-L-serine carboxy-lyase, encoded by KLMA_30194.
- acetyl-CoA + L-serine -> CoA + O-acetyl-L-serine in the cytoplasm. acetyl-CoA:L-serine O-acetyltransferase, no gene assigned.
- H+ + thiosulfate + O-acetyl-L-serine -> acetate + S-sulfo-L-cysteine in the cytoplasm. O3-Acetyl-L-serine acetate-lyase (adding hydrogen sulfide), encoded by KLMA_40510.
- TRX1 + thiosulfate + O-acetyl-L-serine -> acetate + sulphite + TRX1 disulphide + L-cysteine in the cytoplasm. O3-acetyl-L-serine:thiosulfate 2-amino-2-carboxyethyltransferase (reducing, L-cysteine-forming);, encoded by KLMA_40047.
- sulphite + mercaptopyruvate -> H+ + pyruvate + thiosulfate in the cytoplasm. 3-Mercaptopyruvate:cyanide sulfurtransferase, encoded by KLMA_30449.
- TRX1 + thiosulfate + O-acetyl-L-serine -> acetate + sulphite + TRX1 disulphide + L-cysteine in the cytoplasm. O3-acetyl-L-serine:thiosulfate 2-amino-2-carboxyethyltransferase (reducing, L-cysteine-forming);, encoded by KLMA_10677.
- TRX1 + thiosulfate + O-acetyl-L-serine -> acetate + sulphite + TRX1 disulphide + L-cysteine in the cytoplasm. O3-acetyl-L-serine:thiosulfate 2-amino-2-carboxyethyltransferase (reducing, L-cysteine-forming);, encoded by KLMA_50076.
- L-serine -> H2O + dehydroalanine in the cytoplasm. L-serine[c]<=>dehydroalanine[c]+H2O[c], encoded by KLMA_10018.
- H2O + dehydroalanine -> L-serine in the cytoplasm. L-serine[c]<=>dehydroalanine[c]+H2O[c], encoded by KLMA_10018.
- L-serine -> H2O + dehydroalanine in the cytoplasm. L-serine[c]<=>dehydroalanine[c]+H2O[c], encoded by KLMA_20637.
- H2O + dehydroalanine -> L-serine in the cytoplasm. L-serine[c]<=>dehydroalanine[c]+H2O[c], encoded by KLMA_20637.
- L-serine + indole -> H2O + L-tryptophan in the cytoplasm. L-serine hydro-lyase (adding indole; L-tryptophan-forming), encoded by KLMA_20046.
- ATP + L-tryptophan + tRNA(Trp), cytoplasmic -> AMP + diphosphate + Trp-tRNA(Trp) in the cytoplasm. L-Tryptophan -tRNA(Trp) ligase (AMP-forming), encoded by KLMA_50269.
- 1499 ATP + 2998 H2O + 1499 GTP + 37 Val-tRNA(Val) + 42 Ile-tRNA(Ile) + 70 Leu-tRNA(Leu) + 14 Trp-tRNA(Trp) + 13 Met-tRNA(Met) + 6 Cys-tRNA(Cys) + 16 His-tRNA(His) + 26 Tyr-tRNA(Tyr) + 48 Ala-tRNA(Ala) + 43 Asn-tRNA(Asn) + 28 Gln-tRNA(Gln) + 32 Gly-tRNA(Gly) + 80 Lys-tRNA(Lys) + 37 Phe-tRNA(Phe) + 25 Pro-tRNA(Pro) + 59 Ser-tRNA(Ser) + 34 Thr-tRNA(Thr) + 51 Asp-tRNA(Asp) + 27 s_0428 + 61 s_0748 -> 2998 H+ + 1499 ADP + 2998 phosphate + 1499 GDP + 37 tRNA(Val), cytoplasmic + 42 tRNA(Ile), cytoplasmic + 70 tRNA(Leu), cytoplasmic + 14 tRNA(Trp), cytoplasmic + 13 tRNA(Met), cytoplasmic + 6 tRNA(Cys), cytoplasmic + 16 tRNA(His), cytoplasmic + 26 tRNA(Tyr), cytoplasmic + 48 tRNA(Ala), cytoplasmic + 43 tRNA(Asn), cytoplasmic + 28 tRNA(Gln), cytoplasmic + 32 tRNA(Gly), cytoplasmic + 80 tRNA(Lys), cytoplasmic + 37 tRNA(Phe), cytoplasmic + 25 tRNA(Pro), cytoplasmic + 59 tRNA(Ser), cytoplasmic + 34 tRNA(Thr), cytoplasmic + 51 tRNA(Asp), cytoplasmic + KLMA 10137 peptide + 27 s_1583 + 61 s_1591 in the cytoplasm. r_KLMA_10137_peptide_translation, no gene assigned.
- KLMA 10137 peptide -> KLMA 10137 folding in the cytoplasm. KLMA_10137 folding into c, no gene assigned.
- KLMA 10137 folding -> r 1097 complex in the cytoplasm. r_1097_complex_formation, no gene assigned.
- KLMA 10137 folding -> r 1098 complex in the cytoplasm. r_1098_complex_formation, no gene assigned.
- KLMA 10137 folding -> KLMA 10137 misfolding in the cytoplasm. KLMA_10137 Misfolding, no gene assigned.
- KLMA 10137 misfolding -> KLMA 10137 subunit in the cytoplasm. KLMA_10137 Misfolding, no gene assigned.
- 972 ATP + 972 H2O + KLMA 10137 subunit -> 972 H+ + 972 ADP + 972 phosphate + 32 L-glycine + 59 L-serine + 61 L-glutamate + 28 L-glutamine + 51 L-aspartate + 48 L-alanine + 43 L-asparagine + 27 L-arginine + 34 L-threonine + 6 L-cysteine + 14 L-tryptophan + 13 L-methionine + 70 L-leucine + 37 L-valine + 42 L-isoleucine + 80 L-lysine + 25 L-proline + 16 L-histidine + 37 L-phenylalanine + 26 L-tyrosine in the cytoplasm. r_KLMA_10137_subunit_degradation, no gene assigned.
- ATP + L-serine + tRNA(Ser), cytoplasmic -> H+ + AMP + diphosphate + Ser-tRNA(Ser) in the cytoplasm. L-Serine:tRNA(Ser) ligase (AMP-forming), encoded by KLMA_10524.
- 1597 ATP + 3194 H2O + 1597 GTP + 41 Val-tRNA(Val) + 49 Ile-tRNA(Ile) + 70 Leu-tRNA(Leu) + 9 Trp-tRNA(Trp) + 19 Met-tRNA(Met) + 9 Cys-tRNA(Cys) + 17 His-tRNA(His) + 18 Tyr-tRNA(Tyr) + 68 Ala-tRNA(Ala) + 37 Asn-tRNA(Asn) + 28 Gln-tRNA(Gln) + 68 Gly-tRNA(Gly) + 52 Lys-tRNA(Lys) + 33 Phe-tRNA(Phe) + 41 Pro-tRNA(Pro) + 59 Ser-tRNA(Ser) + 53 Thr-tRNA(Thr) + 47 Asp-tRNA(Asp) + 32 s_0428 + 48 s_0748 -> 3194 H+ + 1597 ADP + 3194 phosphate + 1597 GDP + 41 tRNA(Val), cytoplasmic + 49 tRNA(Ile), cytoplasmic + 70 tRNA(Leu), cytoplasmic + 9 tRNA(Trp), cytoplasmic + 19 tRNA(Met), cytoplasmic + 9 tRNA(Cys), cytoplasmic + 17 tRNA(His), cytoplasmic + 18 tRNA(Tyr), cytoplasmic + 68 tRNA(Ala), cytoplasmic + 37 tRNA(Asn), cytoplasmic + 28 tRNA(Gln), cytoplasmic + 68 tRNA(Gly), cytoplasmic + 52 tRNA(Lys), cytoplasmic + 33 tRNA(Phe), cytoplasmic + 41 tRNA(Pro), cytoplasmic + 59 tRNA(Ser), cytoplasmic + 53 tRNA(Thr), cytoplasmic + 47 tRNA(Asp), cytoplasmic + KLMA 10153 peptide + 32 s_1583 + 48 s_1591 in the cytoplasm. r_KLMA_10153_peptide_translation, no gene assigned.
- ATP + L-threonine + tRNA(Thr), cytoplasmic -> AMP + diphosphate + Thr-tRNA(Thr) in the cytoplasm. L-Threonine:tRNA(Thr) ligase (AMP-forming), encoded by KLMA_60476.
- 1839 ATP + 3678 H2O + 1839 GTP + 72 Val-tRNA(Val) + 72 Ile-tRNA(Ile) + 104 Leu-tRNA(Leu) + 12 Trp-tRNA(Trp) + 21 Met-tRNA(Met) + 7 Cys-tRNA(Cys) + 14 His-tRNA(His) + 32 Tyr-tRNA(Tyr) + 66 Ala-tRNA(Ala) + 41 Asn-tRNA(Asn) + 25 Gln-tRNA(Gln) + 63 Gly-tRNA(Gly) + 60 Lys-tRNA(Lys) + 50 Phe-tRNA(Phe) + 24 Pro-tRNA(Pro) + 79 Ser-tRNA(Ser) + 56 Thr-tRNA(Thr) + 43 Asp-tRNA(Asp) + 25 s_0428 + 53 s_0748 -> 3678 H+ + 1839 ADP + 3678 phosphate + 1839 GDP + 72 tRNA(Val), cytoplasmic + 72 tRNA(Ile), cytoplasmic + 104 tRNA(Leu), cytoplasmic + 12 tRNA(Trp), cytoplasmic + 21 tRNA(Met), cytoplasmic + 7 tRNA(Cys), cytoplasmic + 14 tRNA(His), cytoplasmic + 32 tRNA(Tyr), cytoplasmic + 66 tRNA(Ala), cytoplasmic + 41 tRNA(Asn), cytoplasmic + 25 tRNA(Gln), cytoplasmic + 63 tRNA(Gly), cytoplasmic + 60 tRNA(Lys), cytoplasmic + 50 tRNA(Phe), cytoplasmic + 24 tRNA(Pro), cytoplasmic + 79 tRNA(Ser), cytoplasmic + 56 tRNA(Thr), cytoplasmic + 43 tRNA(Asp), cytoplasmic + KLMA 10155 peptide + 25 s_1583 + 53 s_1591 in the cytoplasm. r_KLMA_10155_peptide_translation, no gene assigned.
- KLMA 10155 peptide -> KLMA 10155 translocate 1 in the cytoplasm. KLMA_10155_Post_translation_PSTA_sec_RAC_complex, no gene assigned.
- ATP + H2O + KLMA 10155 translocate 1 -> H+ + ADP + phosphate + KLMA 10155 translocate 2 in the cytoplasm. KLMA_10155_Post_translation_PSTA_sec_Ssa1_Ydj1_Snl1_complex, no gene assigned.
- KLMA 10155 translocate 2 -> KLMA 10155 translocate 3 in the cytoplasm. KLMA_10155_Post_translation_PSTA_sec_SEC61SEC63C_complex, no gene assigned.
- ATP + L-tyrosine + tRNA(Tyr), cytoplasmic -> AMP + diphosphate + Tyr-tRNA(Tyr) in the cytoplasm. L-Tyrosine:tRNA(Tyr) ligase (AMP-forming), encoded by KLMA_10797.
- 673 ATP + 1346 H2O + 673 GTP + 34 Val-tRNA(Val) + 27 Ile-tRNA(Ile) + 22 Leu-tRNA(Leu) + 2 Trp-tRNA(Trp) + 5 Met-tRNA(Met) + 3 Cys-tRNA(Cys) + 13 His-tRNA(His) + 10 Tyr-tRNA(Tyr) + 19 Ala-tRNA(Ala) + 14 Asn-tRNA(Asn) + 17 Gln-tRNA(Gln) + 21 Gly-tRNA(Gly) + 25 Lys-tRNA(Lys) + 12 Phe-tRNA(Phe) + 10 Pro-tRNA(Pro) + 30 Ser-tRNA(Ser) + 22 Thr-tRNA(Thr) + 19 Asp-tRNA(Asp) + 7 s_0428 + 24 s_0748 -> 1346 H+ + 673 ADP + 1346 phosphate + 673 GDP + 34 tRNA(Val), cytoplasmic + 27 tRNA(Ile), cytoplasmic + 22 tRNA(Leu), cytoplasmic + 2 tRNA(Trp), cytoplasmic + 5 tRNA(Met), cytoplasmic + 3 tRNA(Cys), cytoplasmic + 13 tRNA(His), cytoplasmic + 10 tRNA(Tyr), cytoplasmic + 19 tRNA(Ala), cytoplasmic + 14 tRNA(Asn), cytoplasmic + 17 tRNA(Gln), cytoplasmic + 21 tRNA(Gly), cytoplasmic + 25 tRNA(Lys), cytoplasmic + 12 tRNA(Phe), cytoplasmic + 10 tRNA(Pro), cytoplasmic + 30 tRNA(Ser), cytoplasmic + 22 tRNA(Thr), cytoplasmic + 19 tRNA(Asp), cytoplasmic + KLMA 10157 peptide + 7 s_1583 + 24 s_1591 in the cytoplasm. r_KLMA_10157_peptide_translation, no gene assigned.
- KLMA 10157 peptide -> KLMA 10157 folding in the cytoplasm. KLMA_10157 folding into c, no gene assigned.
- KLMA 10157 folding -> r 0058 fwd complex in the cytoplasm. r_0058_fwd_complex_formation, no gene assigned.
- KLMA 10157 folding -> r 0058 rvs complex in the cytoplasm. r_0058_rvs_complex_formation, no gene assigned.
- KLMA 10157 folding -> r 0069 complex in the cytoplasm. r_0069_complex_formation, no gene assigned.
- KLMA 10157 folding -> KLMA 10157 misfolding in the cytoplasm. KLMA_10157 Misfolding, no gene assigned.
- KLMA 10157 misfolding -> KLMA 10157 subunit in the cytoplasm. KLMA_10157 Misfolding, no gene assigned.
- 435 ATP + 435 H2O + KLMA 10157 subunit -> 435 H+ + 435 ADP + 435 phosphate + 21 L-glycine + 30 L-serine + 24 L-glutamate + 17 L-glutamine + 19 L-aspartate + 19 L-alanine + 14 L-asparagine + 7 L-arginine + 22 L-threonine + 3 L-cysteine + 2 L-tryptophan + 5 L-methionine + 22 L-leucine + 34 L-valine + 27 L-isoleucine + 25 L-lysine + 10 L-proline + 13 L-histidine + 12 L-phenylalanine + 10 L-tyrosine in the cytoplasm. r_KLMA_10157_subunit_degradation, no gene assigned.
- L-serine + selenohomocysteine -> H2O + L-selenocystathionine in the cytoplasm. L-Serine hydro-lyase (adding homocysteine), encoded by KLMA_20288.
- H2O + L-selenocystathionine -> pyruvate + ammonium + selenohomocysteine in the cytoplasm. Selenocystathionine L-homocysteine-lyase (deaminating), encoded by KLMA_30325.
- 5-methyltetrahydropteroyltri-L-glutamic acid + selenohomocysteine -> tetrahydropteroyltri-L-glutamic acid + L-selenomethionine in the cytoplasm. 5-methyltetrahydropteroyltri-L-glutamate:L-selenohomocysteine Se-methyltransferase, encoded by KLMA_80348.
- H2O + L-selenomethionine -> ammonium + 2-oxobutanoate + methaneselenol in the cytoplasm. Selenomethionine methanethiol-lyase (deaminating), encoded by KLMA_20354.
- H2O + L-selenomethionine -> ammonium + 2-oxobutanoate + methaneselenol in the cytoplasm. Selenomethionine methanethiol-lyase (deaminating), encoded by KLMA_80406.
- 2-oxoglutarate + L-tyrosine -> L-glutamate + 3-(4-hydroxyphenyl)pyruvate in the cytoplasm. L-tyrosine:2-oxoglutarate aminotransferase, encoded by KLMA_20259.
- 2-oxoglutarate + L-tyrosine -> L-glutamate + 3-(4-hydroxyphenyl)pyruvate in the cytoplasm. L-tyrosine:2-oxoglutarate aminotransferase, encoded by KLMA_50151.
- ATP + L-tyrosine + tRNA(Tyr), cytoplasmic -> AMP + diphosphate + Tyr-tRNA(Tyr) in the cytoplasm. L-Tyrosine:tRNA(Tyr) ligase (AMP-forming), encoded by KLMA_30211.
- 709 ATP + 1418 H2O + 709 GTP + 34 Val-tRNA(Val) + 24 Ile-tRNA(Ile) + 36 Leu-tRNA(Leu) + 8 Trp-tRNA(Trp) + 9 Met-tRNA(Met) + 5 Cys-tRNA(Cys) + 9 His-tRNA(His) + 22 Tyr-tRNA(Tyr) + 24 Ala-tRNA(Ala) + 13 Asn-tRNA(Asn) + 11 Gln-tRNA(Gln) + 20 Gly-tRNA(Gly) + 22 Lys-tRNA(Lys) + 25 Phe-tRNA(Phe) + 16 Pro-tRNA(Pro) + 17 Ser-tRNA(Ser) + 28 Thr-tRNA(Thr) + 8 Asp-tRNA(Asp) + 12 s_0428 + 11 s_0748 -> 1418 H+ + 709 ADP + 1418 phosphate + 709 GDP + 34 tRNA(Val), cytoplasmic + 24 tRNA(Ile), cytoplasmic + 36 tRNA(Leu), cytoplasmic + 8 tRNA(Trp), cytoplasmic + 9 tRNA(Met), cytoplasmic + 5 tRNA(Cys), cytoplasmic + 9 tRNA(His), cytoplasmic + 22 tRNA(Tyr), cytoplasmic + 24 tRNA(Ala), cytoplasmic + 13 tRNA(Asn), cytoplasmic + 11 tRNA(Gln), cytoplasmic + 20 tRNA(Gly), cytoplasmic + 22 tRNA(Lys), cytoplasmic + 25 tRNA(Phe), cytoplasmic + 16 tRNA(Pro), cytoplasmic + 17 tRNA(Ser), cytoplasmic + 28 tRNA(Thr), cytoplasmic + 8 tRNA(Asp), cytoplasmic + KLMA 10159 peptide + 12 s_1583 + 11 s_1591 in the cytoplasm. r_KLMA_10159_peptide_translation, no gene assigned.
- KLMA 10159 peptide -> KLMA 10159 translocate 1 in the cytoplasm. KLMA_10159_Post_translation_PSTA_sec_RAC_complex, no gene assigned.
- ATP + H2O + KLMA 10159 translocate 1 -> H+ + ADP + phosphate + KLMA 10159 translocate 2 in the cytoplasm. KLMA_10159_Post_translation_PSTA_sec_Ssa1_Ydj1_Snl1_complex, no gene assigned.
- KLMA 10159 translocate 2 -> KLMA 10159 translocate 3 in the cytoplasm. KLMA_10159_Post_translation_PSTA_sec_SEC61SEC63C_complex, no gene assigned.
- ATP + L-valine + tRNA(Val), cytoplasmic -> AMP + diphosphate + Val-tRNA(Val) in the cytoplasm. L-Valine:tRNAVal ligase (AMP-forming), encoded by KLMA_50431.
- 657 ATP + 1314 H2O + 657 GTP + 16 Val-tRNA(Val) + 29 Ile-tRNA(Ile) + 29 Leu-tRNA(Leu) + 7 Trp-tRNA(Trp) + 9 Met-tRNA(Met) + 3 Cys-tRNA(Cys) + 12 His-tRNA(His) + 10 Tyr-tRNA(Tyr) + 16 Ala-tRNA(Ala) + 18 Asn-tRNA(Asn) + 12 Gln-tRNA(Gln) + 15 Gly-tRNA(Gly) + 29 Lys-tRNA(Lys) + 15 Phe-tRNA(Phe) + 15 Pro-tRNA(Pro) + 26 Ser-tRNA(Ser) + 17 Thr-tRNA(Thr) + 18 Asp-tRNA(Asp) + 10 s_0428 + 22 s_0748 -> 1314 H+ + 657 ADP + 1314 phosphate + 657 GDP + 16 tRNA(Val), cytoplasmic + 29 tRNA(Ile), cytoplasmic + 29 tRNA(Leu), cytoplasmic + 7 tRNA(Trp), cytoplasmic + 9 tRNA(Met), cytoplasmic + 3 tRNA(Cys), cytoplasmic + 12 tRNA(His), cytoplasmic + 10 tRNA(Tyr), cytoplasmic + 16 tRNA(Ala), cytoplasmic + 18 tRNA(Asn), cytoplasmic + 12 tRNA(Gln), cytoplasmic + 15 tRNA(Gly), cytoplasmic + 29 tRNA(Lys), cytoplasmic + 15 tRNA(Phe), cytoplasmic + 15 tRNA(Pro), cytoplasmic + 26 tRNA(Ser), cytoplasmic + 17 tRNA(Thr), cytoplasmic + 18 tRNA(Asp), cytoplasmic + KLMA 10163 peptide + 10 s_1583 + 22 s_1591 in the cytoplasm. r_KLMA_10163_peptide_translation, no gene assigned.
- 615 ATP + 1230 H2O + 615 GTP + 24 Val-tRNA(Val) + 30 Ile-tRNA(Ile) + 38 Leu-tRNA(Leu) + 5 Trp-tRNA(Trp) + 8 Met-tRNA(Met) + 4 Cys-tRNA(Cys) + 7 His-tRNA(His) + 13 Tyr-tRNA(Tyr) + 14 Ala-tRNA(Ala) + 16 Asn-tRNA(Asn) + 13 Gln-tRNA(Gln) + 17 Gly-tRNA(Gly) + 8 Lys-tRNA(Lys) + 21 Phe-tRNA(Phe) + 14 Pro-tRNA(Pro) + 33 Ser-tRNA(Ser) + 11 Thr-tRNA(Thr) + 12 Asp-tRNA(Asp) + 9 s_0428 + 10 s_0748 -> 1230 H+ + 615 ADP + 1230 phosphate + 615 GDP + 24 tRNA(Val), cytoplasmic + 30 tRNA(Ile), cytoplasmic + 38 tRNA(Leu), cytoplasmic + 5 tRNA(Trp), cytoplasmic + 8 tRNA(Met), cytoplasmic + 4 tRNA(Cys), cytoplasmic + 7 tRNA(His), cytoplasmic + 13 tRNA(Tyr), cytoplasmic + 14 tRNA(Ala), cytoplasmic + 16 tRNA(Asn), cytoplasmic + 13 tRNA(Gln), cytoplasmic + 17 tRNA(Gly), cytoplasmic + 8 tRNA(Lys), cytoplasmic + 21 tRNA(Phe), cytoplasmic + 14 tRNA(Pro), cytoplasmic + 33 tRNA(Ser), cytoplasmic + 11 tRNA(Thr), cytoplasmic + 12 tRNA(Asp), cytoplasmic + KLMA 10169 peptide + 9 s_1583 + 10 s_1591 in the cytoplasm. r_KLMA_10169_peptide_translation, no gene assigned.
- KLMA 10169 peptide -> KLMA 10169 translocate 1 in the cytoplasm. KLMA_10169 signal peptide recognition, no gene assigned.
- KLMA 10169 translocate 1 -> KLMA 10169 translocate 2 in the cytoplasm. KLMA_10169 signal peptide recognition, no gene assigned.
- 2 H2O + 2 GTP + KLMA 10169 translocate 2 -> H+ + 2 phosphate + 2 GDP + KLMA 10169 translocate 3 in the cytoplasm. Biding of KLMA_10169-SRPC-SRC to the translocator SEC61C SRCPC and SRC dissociation, no gene assigned.
- 2 H2O + 2 GTP + KLMA 10169 translocate 2 -> H+ + 2 phosphate + 2 GDP + KLMA 10169 translocate 3 in the cytoplasm. Biding of KLMA_10169-SRPC-SRC to the translocator SEC61C alternative SRCPC and SRC dissociation, no gene assigned.
- 989 ATP + 1978 H2O + 989 GTP + 30 Val-tRNA(Val) + 40 Ile-tRNA(Ile) + 39 Leu-tRNA(Leu) + 2 Trp-tRNA(Trp) + 11 Met-tRNA(Met) + 6 Cys-tRNA(Cys) + 15 His-tRNA(His) + 12 Tyr-tRNA(Tyr) + 35 Ala-tRNA(Ala) + 19 Asn-tRNA(Asn) + 34 Gln-tRNA(Gln) + 29 Gly-tRNA(Gly) + 34 Lys-tRNA(Lys) + 13 Phe-tRNA(Phe) + 29 Pro-tRNA(Pro) + 43 Ser-tRNA(Ser) + 25 Thr-tRNA(Thr) + 31 Asp-tRNA(Asp) + 19 s_0428 + 28 s_0748 -> 1978 H+ + 989 ADP + 1978 phosphate + 989 GDP + 30 tRNA(Val), cytoplasmic + 40 tRNA(Ile), cytoplasmic + 39 tRNA(Leu), cytoplasmic + 2 tRNA(Trp), cytoplasmic + 11 tRNA(Met), cytoplasmic + 6 tRNA(Cys), cytoplasmic + 15 tRNA(His), cytoplasmic + 12 tRNA(Tyr), cytoplasmic + 35 tRNA(Ala), cytoplasmic + 19 tRNA(Asn), cytoplasmic + 34 tRNA(Gln), cytoplasmic + 29 tRNA(Gly), cytoplasmic + 34 tRNA(Lys), cytoplasmic + 13 tRNA(Phe), cytoplasmic + 29 tRNA(Pro), cytoplasmic + 43 tRNA(Ser), cytoplasmic + 25 tRNA(Thr), cytoplasmic + 31 tRNA(Asp), cytoplasmic + KLMA 10176 peptide + 19 s_1583 + 28 s_1591 in the cytoplasm. r_KLMA_10176_peptide_translation, no gene assigned.
- KLMA 10176 peptide -> KLMA 10176 folding in the cytoplasm. KLMA_10176 folding into c, no gene assigned.
- KLMA 10176 folding -> r 0057 4 complex in the cytoplasm. r_0057_4_complex_formation, no gene assigned.
- KLMA 10176 folding -> KLMA 10176 misfolding in the cytoplasm. KLMA_10176 Misfolding, no gene assigned.
- KLMA 10176 misfolding -> KLMA 10176 subunit in the cytoplasm. KLMA_10176 Misfolding, no gene assigned.
- 640 ATP + 640 H2O + KLMA 10176 subunit -> 640 H+ + 640 ADP + 640 phosphate + 29 L-glycine + 43 L-serine + 28 L-glutamate + 34 L-glutamine + 31 L-aspartate + 35 L-alanine + 19 L-asparagine + 19 L-arginine + 25 L-threonine + 6 L-cysteine + 2 L-tryptophan + 11 L-methionine + 39 L-leucine + 30 L-valine + 40 L-isoleucine + 34 L-lysine + 29 L-proline + 15 L-histidine + 13 L-phenylalanine + 12 L-tyrosine in the cytoplasm. r_KLMA_10176_subunit_degradation, no gene assigned.
- 779 ATP + 1558 H2O + 779 GTP + 31 Val-tRNA(Val) + 30 Ile-tRNA(Ile) + 31 Leu-tRNA(Leu) + 5 Trp-tRNA(Trp) + 8 Met-tRNA(Met) + 9 Cys-tRNA(Cys) + 9 His-tRNA(His) + 10 Tyr-tRNA(Tyr) + 35 Ala-tRNA(Ala) + 21 Asn-tRNA(Asn) + 11 Gln-tRNA(Gln) + 30 Gly-tRNA(Gly) + 31 Lys-tRNA(Lys) + 14 Phe-tRNA(Phe) + 16 Pro-tRNA(Pro) + 21 Ser-tRNA(Ser) + 19 Thr-tRNA(Thr) + 17 Asp-tRNA(Asp) + 11 s_0428 + 30 s_0748 -> 1558 H+ + 779 ADP + 1558 phosphate + 779 GDP + 31 tRNA(Val), cytoplasmic + 30 tRNA(Ile), cytoplasmic + 31 tRNA(Leu), cytoplasmic + 5 tRNA(Trp), cytoplasmic + 8 tRNA(Met), cytoplasmic + 9 tRNA(Cys), cytoplasmic + 9 tRNA(His), cytoplasmic + 10 tRNA(Tyr), cytoplasmic + 35 tRNA(Ala), cytoplasmic + 21 tRNA(Asn), cytoplasmic + 11 tRNA(Gln), cytoplasmic + 30 tRNA(Gly), cytoplasmic + 31 tRNA(Lys), cytoplasmic + 14 tRNA(Phe), cytoplasmic + 16 tRNA(Pro), cytoplasmic + 21 tRNA(Ser), cytoplasmic + 19 tRNA(Thr), cytoplasmic + 17 tRNA(Asp), cytoplasmic + KLMA 10179 peptide + 11 s_1583 + 30 s_1591 in the cytoplasm. r_KLMA_10179_peptide_translation, no gene assigned.
- KLMA 10179 peptide -> KLMA 10179 folding in the cytoplasm. KLMA_10179 folding into c, no gene assigned.
- KLMA 10179 folding -> r 0355 complex in the cytoplasm. r_0355_complex_formation, no gene assigned.
- KLMA 10179 folding -> KLMA 10179 misfolding in the cytoplasm. KLMA_10179 Misfolding, no gene assigned.
- KLMA 10179 misfolding -> KLMA 10179 subunit in the cytoplasm. KLMA_10179 Misfolding, no gene assigned.
- 504 ATP + 504 H2O + KLMA 10179 subunit -> 504 H+ + 504 ADP + 504 phosphate + 30 L-glycine + 21 L-serine + 30 L-glutamate + 11 L-glutamine + 17 L-aspartate + 35 L-alanine + 21 L-asparagine + 11 L-arginine + 19 L-threonine + 9 L-cysteine + 5 L-tryptophan + 8 L-methionine + 31 L-leucine + 31 L-valine + 30 L-isoleucine + 31 L-lysine + 16 L-proline + 9 L-histidine + 14 L-phenylalanine + 10 L-tyrosine in the cytoplasm. r_KLMA_10179_subunit_degradation, no gene assigned.
- 843 ATP + 1686 H2O + 843 GTP + 34 Val-tRNA(Val) + 21 Ile-tRNA(Ile) + 41 Leu-tRNA(Leu) + 4 Trp-tRNA(Trp) + 7 Met-tRNA(Met) + 6 Cys-tRNA(Cys) + 4 His-tRNA(His) + 18 Tyr-tRNA(Tyr) + 38 Ala-tRNA(Ala) + 15 Asn-tRNA(Asn) + 17 Gln-tRNA(Gln) + 28 Gly-tRNA(Gly) + 28 Lys-tRNA(Lys) + 17 Phe-tRNA(Phe) + 20 Pro-tRNA(Pro) + 20 Ser-tRNA(Ser) + 26 Thr-tRNA(Thr) + 29 Asp-tRNA(Asp) + 19 s_0428 + 29 s_0748 -> 1686 H+ + 843 ADP + 1686 phosphate + 843 GDP + 34 tRNA(Val), cytoplasmic + 21 tRNA(Ile), cytoplasmic + 41 tRNA(Leu), cytoplasmic + 4 tRNA(Trp), cytoplasmic + 7 tRNA(Met), cytoplasmic + 6 tRNA(Cys), cytoplasmic + 4 tRNA(His), cytoplasmic + 18 tRNA(Tyr), cytoplasmic + 38 tRNA(Ala), cytoplasmic + 15 tRNA(Asn), cytoplasmic + 17 tRNA(Gln), cytoplasmic + 28 tRNA(Gly), cytoplasmic + 28 tRNA(Lys), cytoplasmic + 17 tRNA(Phe), cytoplasmic + 20 tRNA(Pro), cytoplasmic + 20 tRNA(Ser), cytoplasmic + 26 tRNA(Thr), cytoplasmic + 29 tRNA(Asp), cytoplasmic + KLMA 10180 peptide + 19 s_1583 + 29 s_1591 in the cytoplasm. r_KLMA_10180_peptide_translation, no gene assigned.
- KLMA 10180 peptide -> KLMA 10180 folding in the cytoplasm. KLMA_10180 folding into c, no gene assigned.
- KLMA 10180 folding -> r 0606 complex in the cytoplasm. r_0606_complex_formation, no gene assigned.
- KLMA 10180 folding -> KLMA 10180 misfolding in the cytoplasm. KLMA_10180 Misfolding, no gene assigned.
- KLMA 10180 misfolding -> KLMA 10180 subunit in the cytoplasm. KLMA_10180 Misfolding, no gene assigned.
- 546 ATP + 546 H2O + KLMA 10180 subunit -> 546 H+ + 546 ADP + 546 phosphate + 28 L-glycine + 20 L-serine + 29 L-glutamate + 17 L-glutamine + 29 L-aspartate + 38 L-alanine + 15 L-asparagine + 19 L-arginine + 26 L-threonine + 6 L-cysteine + 4 L-tryptophan + 7 L-methionine + 41 L-leucine + 34 L-valine + 21 L-isoleucine + 28 L-lysine + 20 L-proline + 4 L-histidine + 17 L-phenylalanine + 18 L-tyrosine in the cytoplasm. r_KLMA_10180_subunit_degradation, no gene assigned.
- 577 ATP + 1154 H2O + 577 GTP + 21 Val-tRNA(Val) + 14 Ile-tRNA(Ile) + 29 Leu-tRNA(Leu) + 3 Trp-tRNA(Trp) + 7 Met-tRNA(Met) + Cys-tRNA(Cys) + 10 His-tRNA(His) + 12 Tyr-tRNA(Tyr) + 8 Ala-tRNA(Ala) + 14 Asn-tRNA(Asn) + 11 Gln-tRNA(Gln) + 22 Gly-tRNA(Gly) + 27 Lys-tRNA(Lys) + 10 Phe-tRNA(Phe) + 14 Pro-tRNA(Pro) + 15 Ser-tRNA(Ser) + 7 Thr-tRNA(Thr) + 17 Asp-tRNA(Asp) + 14 s_0428 + 32 s_0748 -> 1154 H+ + 577 ADP + 1154 phosphate + 577 GDP + 21 tRNA(Val), cytoplasmic + 14 tRNA(Ile), cytoplasmic + 29 tRNA(Leu), cytoplasmic + 3 tRNA(Trp), cytoplasmic + 7 tRNA(Met), cytoplasmic + tRNA(Cys), cytoplasmic + 10 tRNA(His), cytoplasmic + 12 tRNA(Tyr), cytoplasmic + 8 tRNA(Ala), cytoplasmic + 14 tRNA(Asn), cytoplasmic + 11 tRNA(Gln), cytoplasmic + 22 tRNA(Gly), cytoplasmic + 27 tRNA(Lys), cytoplasmic + 10 tRNA(Phe), cytoplasmic + 14 tRNA(Pro), cytoplasmic + 15 tRNA(Ser), cytoplasmic + 7 tRNA(Thr), cytoplasmic + 17 tRNA(Asp), cytoplasmic + KLMA 10182 peptide + 14 s_1583 + 32 s_1591 in the cytoplasm. r_KLMA_10182_peptide_translation, no gene assigned.
- KLMA 10182 peptide -> KLMA 10182 folding in the cytoplasm. KLMA_10182 folding into c, no gene assigned.
- KLMA 10182 folding -> r 0024 3 fwd complex in the cytoplasm. r_0024_3_fwd_complex_formation, no gene assigned.
- KLMA 10182 folding -> r 0024 3 rvs complex in the cytoplasm. r_0024_3_rvs_complex_formation, no gene assigned.
- KLMA 10182 folding -> KLMA 10182 misfolding in the cytoplasm. KLMA_10182 Misfolding, no gene assigned.
- KLMA 10182 misfolding -> KLMA 10182 subunit in the cytoplasm. KLMA_10182 Misfolding, no gene assigned.
- 373 ATP + 373 H2O + KLMA 10182 subunit -> 373 H+ + 373 ADP + 373 phosphate + 22 L-glycine + 15 L-serine + 32 L-glutamate + 11 L-glutamine + 17 L-aspartate + 8 L-alanine + 14 L-asparagine + 14 L-arginine + 7 L-threonine + L-cysteine + 3 L-tryptophan + 7 L-methionine + 29 L-leucine + 21 L-valine + 14 L-isoleucine + 27 L-lysine + 14 L-proline + 10 L-histidine + 10 L-phenylalanine + 12 L-tyrosine in the cytoplasm. r_KLMA_10182_subunit_degradation, no gene assigned.
- 1399 ATP + 2798 H2O + 1399 GTP + 41 Val-tRNA(Val) + 38 Ile-tRNA(Ile) + 60 Leu-tRNA(Leu) + 10 Trp-tRNA(Trp) + 21 Met-tRNA(Met) + 13 Cys-tRNA(Cys) + 13 His-tRNA(His) + 25 Tyr-tRNA(Tyr) + 31 Ala-tRNA(Ala) + 38 Asn-tRNA(Asn) + 38 Gln-tRNA(Gln) + 29 Gly-tRNA(Gly) + 36 Lys-tRNA(Lys) + 38 Phe-tRNA(Phe) + 33 Pro-tRNA(Pro) + 61 Ser-tRNA(Ser) + 49 Thr-tRNA(Thr) + 45 Asp-tRNA(Asp) + 39 s_0428 + 41 s_0748 -> 2798 H+ + 1399 ADP + 2798 phosphate + 1399 GDP + 41 tRNA(Val), cytoplasmic + 38 tRNA(Ile), cytoplasmic + 60 tRNA(Leu), cytoplasmic + 10 tRNA(Trp), cytoplasmic + 21 tRNA(Met), cytoplasmic + 13 tRNA(Cys), cytoplasmic + 13 tRNA(His), cytoplasmic + 25 tRNA(Tyr), cytoplasmic + 31 tRNA(Ala), cytoplasmic + 38 tRNA(Asn), cytoplasmic + 38 tRNA(Gln), cytoplasmic + 29 tRNA(Gly), cytoplasmic + 36 tRNA(Lys), cytoplasmic + 38 tRNA(Phe), cytoplasmic + 33 tRNA(Pro), cytoplasmic + 61 tRNA(Ser), cytoplasmic + 49 tRNA(Thr), cytoplasmic + 45 tRNA(Asp), cytoplasmic + KLMA 10186 peptide + 39 s_1583 + 41 s_1591 in the cytoplasm. r_KLMA_10186_peptide_translation, no gene assigned.
- KLMA 10186 peptide -> KLMA 10186 folding in the cytoplasm. KLMA_10186 folding into c, no gene assigned.
- KLMA 10186 folding -> r 1138 2 complex in the cytoplasm. r_1138_2_complex_formation, no gene assigned.
- KLMA 10186 folding -> r 1139 2 complex in the cytoplasm. r_1139_2_complex_formation, no gene assigned.
- KLMA 10186 folding -> KLMA 10186 misfolding in the cytoplasm. KLMA_10186 Misfolding, no gene assigned.
- KLMA 10186 misfolding -> KLMA 10186 subunit in the cytoplasm. KLMA_10186 Misfolding, no gene assigned.
- 907 ATP + 907 H2O + KLMA 10186 subunit -> 907 H+ + 907 ADP + 907 phosphate + 29 L-glycine + 61 L-serine + 41 L-glutamate + 38 L-glutamine + 45 L-aspartate + 31 L-alanine + 38 L-asparagine + 39 L-arginine + 49 L-threonine + 13 L-cysteine + 10 L-tryptophan + 21 L-methionine + 60 L-leucine + 41 L-valine + 38 L-isoleucine + 36 L-lysine + 33 L-proline + 13 L-histidine + 38 L-phenylalanine + 25 L-tyrosine in the cytoplasm. r_KLMA_10186_subunit_degradation, no gene assigned.
- 613 ATP + 1226 H2O + 613 GTP + 17 Val-tRNA(Val) + 23 Ile-tRNA(Ile) + 30 Leu-tRNA(Leu) + 5 Trp-tRNA(Trp) + 4 Met-tRNA(Met) + 2 Cys-tRNA(Cys) + 4 His-tRNA(His) + 9 Tyr-tRNA(Tyr) + 16 Ala-tRNA(Ala) + 10 Asn-tRNA(Asn) + 15 Gln-tRNA(Gln) + 20 Gly-tRNA(Gly) + 28 Lys-tRNA(Lys) + 14 Phe-tRNA(Phe) + 13 Pro-tRNA(Pro) + 18 Ser-tRNA(Ser) + 18 Thr-tRNA(Thr) + 19 Asp-tRNA(Asp) + 12 s_0428 + 29 s_0748 -> 1226 H+ + 613 ADP + 1226 phosphate + 613 GDP + 17 tRNA(Val), cytoplasmic + 23 tRNA(Ile), cytoplasmic + 30 tRNA(Leu), cytoplasmic + 5 tRNA(Trp), cytoplasmic + 4 tRNA(Met), cytoplasmic + 2 tRNA(Cys), cytoplasmic + 4 tRNA(His), cytoplasmic + 9 tRNA(Tyr), cytoplasmic + 16 tRNA(Ala), cytoplasmic + 10 tRNA(Asn), cytoplasmic + 15 tRNA(Gln), cytoplasmic + 20 tRNA(Gly), cytoplasmic + 28 tRNA(Lys), cytoplasmic + 14 tRNA(Phe), cytoplasmic + 13 tRNA(Pro), cytoplasmic + 18 tRNA(Ser), cytoplasmic + 18 tRNA(Thr), cytoplasmic + 19 tRNA(Asp), cytoplasmic + KLMA 10189 peptide + 12 s_1583 + 29 s_1591 in the cytoplasm. r_KLMA_10189_peptide_translation, no gene assigned.
- KLMA 10189 peptide -> KLMA 10189 folding in the cytoplasm. KLMA_10189 folding into c, no gene assigned.
- KLMA 10189 folding -> r 0513 complex in the cytoplasm. r_0513_complex_formation, no gene assigned.
- KLMA 10189 folding -> KLMA 10189 misfolding in the cytoplasm. KLMA_10189 Misfolding, no gene assigned.
- KLMA 10189 misfolding -> KLMA 10189 subunit in the cytoplasm. KLMA_10189 Misfolding, no gene assigned.
- 396 ATP + 396 H2O + KLMA 10189 subunit -> 396 H+ + 396 ADP + 396 phosphate + 20 L-glycine + 18 L-serine + 29 L-glutamate + 15 L-glutamine + 19 L-aspartate + 16 L-alanine + 10 L-asparagine + 12 L-arginine + 18 L-threonine + 2 L-cysteine + 5 L-tryptophan + 4 L-methionine + 30 L-leucine + 17 L-valine + 23 L-isoleucine + 28 L-lysine + 13 L-proline + 4 L-histidine + 14 L-phenylalanine + 9 L-tyrosine in the cytoplasm. r_KLMA_10189_subunit_degradation, no gene assigned.